Geraniol degradation in Cronobacter sakazakii 696
Subsystem of AGORA2 Cronobacter sakazakii 696, a genome-scale metabolic model of Cronobacter sakazakii 696, version 2.01. It holds 4 reactions and 8 genes.

reaction | equation | compartment | EC | gene rule | PMID
GDPDPL: geranyl-diphosphate diphosphate-lyase [(3R)-linalool-forming] | Geranyl diphosphate + Water <=> (3R)-Linalool + Diphosphate | cytosol | - | mgsA or BN128_RS06555 | -
GRNLOR: geranial:NAD+ oxidoreductase | Water + Nicotinamide adenine dinucleotide + trans-Citral <=> Geranic acid + 2 proton + Nicotinamide adenine dinucleotide - reduced | cytosol | - | BN128_RS18800 or WP_007871679.1 | -
HMHOR: 3-hydroxy-5-methylhex-4-enoyl-CoA:NAD+ oxidoreductase | 3-Hydroxy-5-methylhex-4-enoyl-CoA + Nicotinamide adenine dinucleotide <=> 5-Methyl-3-oxo-4-hexenoyl-CoA + proton + Nicotinamide adenine dinucleotide - reduced | cytosol | - | WP_071602609.1 or BN128_RS21705 | -
HMPGCOAAL: 3-hydroxy-3-(4-methylpent-3-en-1-yl)glutaryl-CoA acetate-lyase | 3-Hydroxy-3-(4-methylpent-3-en-1-yl)glutaryl-CoA <=> 7-Methyl-3-oxo-6-octenoyl-CoA + Acetate | cytosol | - | WP_007872788.1 or BN128_RS22180 | -